Benzoate degradation in Bradyrhizobium yuanmingense CCBAU 25021
Subsystem of AGORA2 Bradyrhizobium yuanmingense CCBAU 25021, a genome-scale metabolic model of Bradyrhizobium yuanmingense CCBAU 25021, version 2.01. It holds 6 reactions and 15 genes.

reaction | equation | compartment | EC | gene rule | PMID
4-oxalocrotonate tautomerase | 2-Hydroxymuconate ⇌ 4-Oxalocrotonate | cytosol | 5.3.2.6 | IC68_RS22940 or IC68_RS31905 | -
protocatechuate 3,4-dioxygenase | Protocatechuate + O2 → 3-Carboxy-cis,cis-muconate + 2 H+ | cytosol | 1.13.11.3 | (IC68_RS11280 or IC68_RS20970) or (IC68_RS11285 or IC68_RS20980) | -
2-Carboxy-2,5-dihydro-5-oxofuran-2-acetate lyase (decyclizing) | 2-Carboxy-2,5-dihydro-5-oxofuran-2-acetate ⇌ 3-Carboxy-cis,cis-muconate + H+ | cytosol | 5.5.1.2 | IC68_RS25280 | -
catechol 1,2-dioxygenase | Catechol + O2 → cis,cis-Muconate + H+ | cytosol | 1.13.11.1 | IC68_RS18470 or IC68_RS11290 | -
4-carboxymuconolactone decarboxylase | 2-Carboxy-2,5-dihydro-5-oxofuran-2-acetate + H+ → 5-Oxo-4,5-dihydrofuran-2-acetate + CO2 | cytosol | 4.1.1.44 | IC68_RS01485 or IC68_RS21295 or IC68_RS21340 | -
3-oxoadipate enol-lactone hydrolase | 5-Oxo-4,5-dihydrofuran-2-acetate + H2O → 3-Oxoadipate + H+ | cytosol | 3.1.1.24 | IC68_RS26670 or IC68_RS32775 or IC68_RS25290 | -

Genes: IC68_RS22940, IC68_RS31905, IC68_RS11280, IC68_RS20970, IC68_RS11285, IC68_RS20980, IC68_RS18470, IC68_RS11290, IC68_RS01485, IC68_RS21295, IC68_RS21340, IC68_RS26670, IC68_RS32775, IC68_RS25290, IC68_RS25280